One subsystem of bin31_IDBA_re-assembly_contigs.fa_assembly.RAST.mdl (vicru93/Community-scale-metabolic-modelling-in-AD), a genome-scale metabolic model of an organism or community that the file does not name: 10 reactions and 17 genes.
The model file names no subsystems; reactions are grouped by the subsystem or pathway that their identifiers have in BiGG, VMH, KEGG or MetaCyc, so a group may be only a fragment of its pathway.

- 2-Oxoglutarate + N-Succinyl-L-2,6-diaminopimelate ⇌ L-Glutamate + N-Succinyl-L-2-amino-6-oxopimelate in the cytosol. N-Succinyl-L-2,6-diaminoheptanedioate:2-oxoglutarate amino-transferase (EC 2.6.1.17), encoded by bin31_IDBA_re-assembly_contigs.fa_assembly.RAST.CDS.1584.
- H2O + N-Succinyl-L-2,6-diaminopimelate ⇌ Succinate + LL-2,6-Diaminopimelate in the cytosol. N-Succinyl-LL-2,6-diaminoheptanedioate amidohydrolase (EC 3.5.1.18), encoded by bin31_IDBA_re-assembly_contigs.fa_assembly.RAST.CDS.1459_mRNA and bin31_IDBA_re-assembly_contigs.fa_assembly.RAST.CDS.1459.
- LL-2,6-Diaminopimelate → meso-2,6-Diaminopimelate in the cytosol. LL-2,6-Diaminoheptanedioate 2-epimerase (EC 5.1.1.7), no gene assigned.
- H2O + NADP + meso-2,6-Diaminopimelate ⇌ NADPH + NH3 + H+ + L-2-Amino-6-oxopimelate in the cytosol. meso-2,6-diaminoheptanedioate:NADP+ oxidoreductase (deaminating) (EC 1.4.1.16), encoded by bin31_IDBA_re-assembly_contigs.fa_assembly.RAST.CDS.814_mRNA and bin31_IDBA_re-assembly_contigs.fa_assembly.RAST.CDS.814.
- L-2-Amino-6-oxopimelate → H2O + H+ + tetrahydrodipicolinate in the cytosol. rxn03012 (EC 3.5.99.-), no gene assigned.
- H2O + Succinyl-CoA + tetrahydrodipicolinate → CoA + N-Succinyl-L-2-amino-6-oxopimelate in the cytosol. Succinyl-CoA:2,3,4,5-tetrahydropyridine-2,6-dicarboxylate N-succinyltransferase (EC 2.3.1.117), encoded by bin31_IDBA_re-assembly_contigs.fa_assembly.RAST.CDS.1460_mRNA and bin31_IDBA_re-assembly_contigs.fa_assembly.RAST.CDS.2095_mRNA and bin31_IDBA_re-assembly_contigs.fa_assembly.RAST.CDS.2095 and bin31_IDBA_re-assembly_contigs.fa_assembly.RAST.CDS.1460.
- H+ + meso-2,6-Diaminopimelate → CO2 + L-Lysine in the cytosol. meso-2,6-diaminoheptanedioate carboxy-lyase (L-lysine-forming) (EC 4.1.1.20), encoded by bin31_IDBA_re-assembly_contigs.fa_assembly.RAST.CDS.1555_mRNA and bin31_IDBA_re-assembly_contigs.fa_assembly.RAST.CDS.585_mRNA and bin31_IDBA_re-assembly_contigs.fa_assembly.RAST.CDS.585 and bin31_IDBA_re-assembly_contigs.fa_assembly.RAST.CDS.1555.
- ATP + meso-2,6-Diaminopimelate + UDP-N-acetylmuramoyl-L-alanyl-D-glutamate → ADP + Phosphate + H+ + UDP-N-acetylmuramoyl-L-alanyl-D-gamma-glutamyl-meso-2-6-diaminopimelate in the cytosol. UDP-N-acetylmuramoyl-L-alanyl-D-glutamate:(L)-meso-2,6-diaminoheptanedioate gamma-ligase (ADP-forming) (EC 6.3.2.13), no gene assigned.
- ATP + Ala-Ala + UDP-N-acetylmuramoyl-L-alanyl-D-gamma-glutamyl-meso-2-6-diaminopimelate → ADP + Phosphate + H+ + UDP-N-acetylmuramoyl-L-alanyl-D-glutamyl-6-carboxy-L-lysyl-D-alanyl- D-alanine in the cytosol. UDP-N-acetylmuramoyl-L-alanyl-D-glutamyl-meso-2,6-diaminoheptanedioate:D-alanyl-D-alanine ligase(ADP-forming) (EC 6.3.2.15, 6.3.2.10), encoded by bin31_IDBA_re-assembly_contigs.fa_assembly.RAST.CDS.1403_mRNA and bin31_IDBA_re-assembly_contigs.fa_assembly.RAST.CDS.1778_mRNA and bin31_IDBA_re-assembly_contigs.fa_assembly.RAST.CDS.1403 and bin31_IDBA_re-assembly_contigs.fa_assembly.RAST.CDS.1778.
- NADPH + H+ + Dihydrodipicolinate → NADP + tetrahydrodipicolinate in the cytosol. 2,3,4,5-Tetrahydrodipicolinate:NADP+ oxidoreductase (EC 1.3.1.26), no gene assigned.

Genes: bin31_IDBA_re-assembly_contigs.fa_assembly.RAST.CDS.814_mRNA, bin31_IDBA_re-assembly_contigs.fa_assembly.RAST.CDS.814, bin31_IDBA_re-assembly_contigs.fa_assembly.RAST.CDS.1555_mRNA, bin31_IDBA_re-assembly_contigs.fa_assembly.RAST.CDS.585_mRNA, bin31_IDBA_re-assembly_contigs.fa_assembly.RAST.CDS.585, bin31_IDBA_re-assembly_contigs.fa_assembly.RAST.CDS.1555, bin31_IDBA_re-assembly_contigs.fa_assembly.RAST.CDS.1584, bin31_IDBA_re-assembly_contigs.fa_assembly.RAST.CDS.1403_mRNA, bin31_IDBA_re-assembly_contigs.fa_assembly.RAST.CDS.1778_mRNA, bin31_IDBA_re-assembly_contigs.fa_assembly.RAST.CDS.1403, bin31_IDBA_re-assembly_contigs.fa_assembly.RAST.CDS.1778, bin31_IDBA_re-assembly_contigs.fa_assembly.RAST.CDS.1460_mRNA, bin31_IDBA_re-assembly_contigs.fa_assembly.RAST.CDS.2095_mRNA, bin31_IDBA_re-assembly_contigs.fa_assembly.RAST.CDS.2095, bin31_IDBA_re-assembly_contigs.fa_assembly.RAST.CDS.1460, bin31_IDBA_re-assembly_contigs.fa_assembly.RAST.CDS.1459_mRNA, bin31_IDBA_re-assembly_contigs.fa_assembly.RAST.CDS.1459

Subsystem: Lysine biosynthesis